Pathway: Nitrogen cycle - Thermovibrio ammonificans
KEGG pathway tam01310
Organism: Thermovibrio ammonificans (Prokaryotes > Bacteria > Aquificota > Thermovibrio)
Projected from a reference pathway through KEGG orthologs, so not all of it need apply to this organism.
Class: Pathway map

[Reactions]
Hydroxylamine => Nitrite. Hydroxylamine + H2O + 4 Ferricytochrome c <=> Nitrite + 4 Ferrocytochrome c + 5 H+ (R10164, EC 1.7.2.6). Catalysed by hydroxylamine dehydrogenase: Theam_0418.
Nitrate => Nitrite. Nitrite + Acceptor + H2O <=> Nitrate + Reduced acceptor (R00798, EC 1.7.99.-). Catalysed by nitrate reductase (cytochrome): Theam_0423.
Nitrate => Nitrite. 2 Ferrocytochrome + Nitrate <=> 2 Ferricytochrome + Nitrite + H2O (R03071, EC 1.9.6.1). Catalysed by nitrate reductase (cytochrome): Theam_0423.
